One subsystem of AGORA2 Enterococcus faecalis UAA907, a genome-scale metabolic model of Enterococcus faecalis UAA907, version 2.01: 18 reactions and 2 genes.

reaction | equation | compartment | EC | gene rule | PMID
Hydrolysis of L-alanyl-L-aspartate | L-alanyl-L-aspartate + H2O <=> L-alanine + L-aspartate | cytosol | 3.4.11.23 | SCS_RS13310 or SCS_RS07525 | -
Hydrolysis of L-alanyl-L-glutamine | L-alanyl-L-glutamine + H2O <=> L-alanine + L-glutamine | cytosol | 3.4.11.23 | SCS_RS13310 or SCS_RS07525 | -
Hydrolysis of L-alanyl-L-glutamate | L-alanyl-L-glutamate + H2O <=> L-alanine + L-glutamate | cytosol | 3.4.11.23 | SCS_RS13310 or SCS_RS07525 | -
Hydrolysis of L-alanylglycine | L-alanylglycine + H2O <=> L-alanine + Glycine | cytosol | 3.4.11.23 | SCS_RS13310 or SCS_RS07525 | -
Hydrolysis of L-alanyl-L-histidine | L-alanyl-L-histidine + H2O <=> L-alanine + L-histidine | cytosol | 3.4.11.23 | SCS_RS13310 or SCS_RS07525 | -
Hydrolysis of L-alanyl-L-leucine | L-alanyl-L-leucine + H2O <=> L-alanine + L-leucine | cytosol | 3.4.11.23 | SCS_RS13310 or SCS_RS07525 | -
Hydrolysis of L-alanyl-L-threonine | L-alanyl-L-threonine + H2O <=> L-alanine + L-threonine | cytosol | 3.4.11.23 | SCS_RS13310 or SCS_RS07525 | -
Hydrolysis of L-methionyl-L-alanine | H2O + L-methionyl-L-alanine <=> L-alanine + L-methionine | cytosol | 3.4.11.23 | SCS_RS13310 or SCS_RS07525 | -
Hydrolysis of Glycyl-L-methionine | Glycyl-L-methionine + H2O <=> Glycine + L-methionine | cytosol | 3.4.11.23 | SCS_RS13310 or SCS_RS07525 | -
Hydrolysis of Glycyl-L-asparagine | Glycyl-L-asparagine + H2O <=> L-asparagine + Glycine | cytosol | 3.4.11.23 | SCS_RS13310 or SCS_RS07525 | -
Hydrolysis of Glycyl-L-aspartate | Glycyl-L-aspartate + H2O <=> L-aspartate + Glycine | cytosol | 3.4.11.23 | SCS_RS13310 or SCS_RS07525 | -
Hydrolysis of Glycyl-L-glutamine | Glycyl-L-glutamine + H2O <=> L-glutamine + Glycine | cytosol | 3.4.11.23 | SCS_RS13310 or SCS_RS07525 | -
Hydrolysis of Glycyl-L-glutamate | Glycyl-L-glutamate + H2O <=> L-glutamate + Glycine | cytosol | 3.4.11.23 | SCS_RS13310 or SCS_RS07525 | -
Hydrolysis of Glycylleucine | Glycylleucine + H2O <=> Glycine + L-leucine | cytosol | 3.4.11.2 | SCS_RS13310 or SCS_RS07525 | -
Hydrolysis of Glycylphenylalanine | Glycylphenylalanine + H2O <=> Glycine + L-phenylalanine | cytosol | 3.4.11.2 | SCS_RS13310 or SCS_RS07525 | -
Hydrolysis of Prolylglycine | Glycylproline + H2O <=> Glycine + L-proline | cytosol | 3.4.13.18 | SCS_RS13310 or SCS_RS07525 | -
Hydrolysis of Glycyl-L-tyrosine | Glycyl-L-tyrosine + H2O <=> Glycine + L-tyrosine | cytosol | 3.4.11.23 | SCS_RS13310 or SCS_RS07525 | -
Gly-Cys aminopeptidase | Gly-Cys + H2O => L-cysteine + Glycine | cytosol | - | SCS_RS13310 or SCS_RS07525 | -

Subsystem: Peptide metabolism